EcscoGEM (Sco-GEM), a genome-scale metabolic model of Streptomyces coelicolor A3(2): subsystems with one or two reactions
The model file names no subsystems; reactions are grouped by the subsystem or pathway that their identifiers have in BiGG, VMH, KEGG or MetaCyc, so a group may be only a fragment of its pathway.

1. ATP maintenance requirement, EC 3.6.1.15, 3.6.1.3, 3.6.1.5
   ATP + H2O => ADP + H+ + Phosphate  (cytoplasm)
Subsystem: Biomass and maintenance functions

1. 3-hydroxyisobutyryl-CoA hydrolase, EC 3.1.2.4
   (S)-3-Hydroxyisobutyryl-CoA + H2O => (S)-3-Hydroxyisobutyrate + Coenzyme A + H+  (cytoplasm)
2. 3-hydroxyisobutyryl-CoA hydrolase (reversible), EC 3.1.2.4
   (S)-3-Hydroxyisobutyrate + Coenzyme A + H+ => (S)-3-Hydroxyisobutyryl-CoA + H2O  (cytoplasm)
Subsystem: Valine, leucine, and isoleucine metabolism

1. aconitate isomerase (spontaneous), EC 5.3.3.7
   trans-Aconitate => cis-Aconitate  (cytoplasm)
   Genes: none (spontaneous)
2. aconitate isomerase (spontaneous) (reversible), EC 5.3.3.7
   cis-Aconitate => trans-Aconitate  (cytoplasm)
   Genes: none (spontaneous)
Subsystem: Alternate Carbon

1. acetyl-diaminopimelate aminotransferase, EC 2.6.1.-
   L-Glutamate + L-2-acetamido-6-oxoheptanedioate => 2-Oxoglutarate + N-acetyl-L,L-2,6-diaminopimelate  (cytoplasm)
   Genes: SCO5941
Subsystem: Lysine biosynthesis

1. 5-aminolevulinate synthase, EC 2.3.1.37
   Glycine + H+ + Succinyl-CoA => 5-Amino-4-oxopentanoate + CO2 + Coenzyme A  (cytoplasm)
Subsystem: Glycine, serine and threonine metabolism

1. allophanate hydrolase, EC 3.5.1.54
   urea-1-carboxylate + H2O + 3 H+ => 2 CO2 + 2 Ammonium  (cytoplasm)
   Genes: SCO0443
2. Ureidoglycolate hydrolase, EC 3.5.3.19
   H2O + 2 H+ + (-)-Ureidoglycolate => CO2 + Glyoxylate + 2 Ammonium  (cytoplasm)
Subsystem: Nitrogen metabolism

1. L-2-amino-3-oxobutanoate decarboxylation (spontaneous), EC 1.1.1.381
   L-2-Amino-3-oxobutanoate + H+ => Aminoacetone + CO2  (cytoplasm)
   Genes: none (spontaneous)
2. (R)-aminopropanol dehydrogenase, EC 1.1.1.75
   Aminoacetone + H+ + Nicotinamide adenine dinucleotide - reduced => 1-Aminopropan-2-ol + Nicotinamide adenine dinucleotide  (cytoplasm)
Subsystem: Threonine and Lysine Metabolism

1. beta-alanine aminotransferase;beta-alanine transaminase, EC 2.6.1.18
   L-Alanine + Malonate semialdehyde => beta-Alanine + Pyruvate  (cytoplasm)
   Genes: SCO5655
2. beta-alanine aminotransferase;beta-alanine transaminase (reversible), EC 2.6.1.18
   beta-Alanine + Pyruvate => L-Alanine + Malonate semialdehyde  (cytoplasm)
   Genes: SCO5655
Subsystem: beta-Alanine metabolism

1. L-asparaginase, EC 3.5.1.38
   L-Asparagine + H2O => L-Aspartate + Ammonium  (cytoplasm)
Subsystem: Alanine and Aspartate Metabolism

1. Asparaginyl-tRNA synthetase, EC 6.1.1.22
   L-Asparagine + ATP + tRNA(Asn) => AMP + L-Asparaginyl-tRNA(Asn) + Diphosphate  (cytoplasm)
Subsystem: tRNA charging

1. catechol 2,3-dioxygenase;catechol dioxygenase, EC 1.13.11.2
   CATECHOL + O2 => (2Z,4E)-2-hydroxy-6-oxohexa-2,4-dienoate + H+  (cytoplasm)
   Genes: SCO6304
Subsystem: Aromatic Compounds Degradation, Toluene Pathway

1. carboxyspermidine dehydrogenase, EC 1.5.1.43
   L-Aspartate 4-semialdehyde + H+ + Nicotinamide adenine dinucleotide phosphate - reduced + Putrescine => carboxyspermidine + H2O + Nicotinamide adenine dinucleotide phosphate  (cytoplasm)
   Genes: SCO7644
Subsystem: Amino Acid Metabolism

1. cob(II)yrinic acid a,c-diamide reductase
   2 Cob(II)yrinate a,c diamide + Nicotinamide adenine dinucleotide - reduced => 2 Cob(I)yrinate a,c diamide + H+ + Nicotinamide adenine dinucleotide  (cytoplasm)
Subsystem: Vitamins and Cofactor Biosynthesis

1. ATP-dependent DNA helicase, EC 3.6.1.67
   2-Amino-4-hydroxy-6-(erythro-1,2,3-trihydroxypropyl)dihydropteridine triphosphate + H2O => Dihydroneopterin phosphate + Diphosphate  (cytoplasm)
Subsystem: Folate biosynthesis

1. L-xylulose 1-phosphate glycolaldehyde-lyase (glycerone-phosphate-forming), EC 4.1.2.19
   L-xylulose1-phosphate => Dihydroxyacetone phosphate + Glycolaldehyde  (cytoplasm)
   Genes: SCO0813
2. L-xylulose 1-phosphate glycolaldehyde-lyase (glycerone-phosphate-forming) (reversible), EC 4.1.2.19
   Dihydroxyacetone phosphate + Glycolaldehyde => L-xylulose1-phosphate  (cytoplasm)
   Genes: SCO0813
Subsystem: Glyoxylate and dicarboxylate metabolism

1. formimidoylglutamase, EC 3.5.3.8
   N-Formimidoyl-L-glutamate + H2O + H+ => Formamide + L-Glutamate  (cytoplasm)
2. formiminoglutamate deiminase, EC 3.5.3.13
   N-Formimidoyl-L-glutamate + H2O => N-formyl-L-glutamate + Ammonium  (cytoplasm)
   Genes: SCO3071
Subsystem: Histidine metabolism

1. formate hydrogenlyase complex
   Formate + H+ => CO2 + H2  (cytoplasm)
   Genes: SCO6820
Subsystem: Pyruvate metabolism

1. N-Formyl-L-kynurenine amidohydrolase, EC 3.5.1.9
   L-Formylkynurenine + H2O => L-Kynurenine + Formate + H+  (cytoplasm)
   Genes: SCO3644
Subsystem: Tryptophan metabolism

1. formamidase, EC 3.5.1.49
   Formamide + H2O => Formate + Ammonium  (cytoplasm)
Subsystem: Carbohydrates and related molecules

1. 3-fumarylpyruvate hydrolase, EC 3.7.1.20
   3-fumarylpyruvate + H2O => Fumarate + H+ + Pyruvate  (cytoplasm)
   Genes: SCO5546 or SCO6308
2. maleylacetoacetate isomerase, EC 5.2.1.2
   4-Maleylacetoacetate => 4-Fumarylacetoacetate  (cytoplasm)
Subsystem: Tyrosine metabolism

1. glycerol-3-phosphate cytidylyltransferase, EC 2.7.7.39
   CTP + Glycerol 3-phosphate + H+ => CDPglycerol + Diphosphate  (cytoplasm)
Subsystem: Teichoic acid biosynthesis

1. succinate semialdehyde reductase;succinate semialdehyde reductase (NADPH), EC 1.1.1.-, 1.1.1.
   H+ + Nicotinamide adenine dinucleotide phosphate - reduced + Succinic semialdehyde => 4-hydroxybutanoate + Nicotinamide adenine dinucleotide phosphate  (cytoplasm)
   Genes: SCO0645
Subsystem: Central Metabolism

1. Hydrogen sulfide oxidation
   Hydrogen sulfide + 2 O2 => 2 H+ + Sulfate  (cytoplasm)
   Genes: none (spontaneous)
Subsystem: Inorganic Ion Transport and Metabolism

1. unknown enzyme, EC 1.1.1.-
   3-Hydroxypropanoyl coenzymeA + Nicotinamide adenine dinucleotide phosphate => 3-oxopropionyl-CoA + H+ + Nicotinamide adenine dinucleotide phosphate - reduced  (cytoplasm)
2. unknown enzyme
   3-oxopropionyl-CoA + H2O + Nicotinamide adenine dinucleotide phosphate => 2 H+ + Malonyl-CoA + Nicotinamide adenine dinucleotide phosphate - reduced  (cytoplasm)
Subsystem: Propanoate metabolism

1. L-alanyl-gamma-D-glutamyl-meso-diaminopimelate hydrolase
   L-alanine-D-glutamate-meso-2,6-diaminoheptanedioate + H2O => meso-2,6-Diaminoheptanedioate + L-alanine-D-glutamate  (cytoplasm)
   Genes: SCO1948
Subsystem: Murein Recycling

1. methylglutaconyl-CoA hydratase, EC 4.2.1.18
   3-Methylglutaconyl-CoA + H2O => Hydroxymethylglutaryl-CoA  (cytoplasm)
2. methylglutaconyl-CoA hydratase (reversible), EC 4.2.1.18
   Hydroxymethylglutaryl-CoA => 3-Methylglutaconyl-CoA + H2O  (cytoplasm)
Subsystem: Valine, leucine and isoleucine degradation

1. mannitol 2-dehydrogenase, EC 1.1.1.67
   D-Mannitol + Nicotinamide adenine dinucleotide => D-Fructose + H+ + Nicotinamide adenine dinucleotide - reduced  (cytoplasm)
Subsystem: Mannitol Metabolism

1. maltose phosphorylase, EC 2.4.1.8
   Maltose + Phosphate => beta-D-glucopyranose1-phosphate + D-Glucose  (cytoplasm)
   Genes: SCO0616
2. maltose phosphorylase (reversible), EC 2.4.1.8
   beta-D-glucopyranose1-phosphate + D-Glucose => Maltose + Phosphate  (cytoplasm)
   Genes: SCO0616
Subsystem: Starch and sucrose metabolism

1. murein polymerizing transglycosylase
   2 Undecaprenyl-diphospho-N-acetylmuramoyl-(N-acetylglucosamine)-L-ala-D-glu-meso-2,6-diaminopimeloyl-D-ala-D-ala => 2 H+ + two linked disacharide pentapeptide murein units (uncrosslinked, middle of chain) + 2 Undecaprenyl diphosphate  (cytoplasm)
   Genes: (SCO3847 and SCO2709) or (SCO3847 and SCO3894) or (SCO5301 and SCO2709) or (SCO5301 and SCO3894)
2. murein polymerizing transglycosylase 2 (three linked units)
   two linked disacharide pentapeptide murein units (uncrosslinked, middle of chain) + Undecaprenyl-diphospho-N-acetylmuramoyl-(N-acetylglucosamine)-L-ala-D-glu-meso-2,6-diaminopimeloyl-D-ala-D-ala => H+ + three linked disacharide pentapeptide murein units (uncrosslinked, middle of chain) + Undecaprenyl diphosphate  (cytoplasm)
   Genes: (SCO3847 and SCO2709) or (SCO3847 and SCO3894) or (SCO5301 and SCO2709) or (SCO5301 and SCO3894)
Subsystem: Murein Biosynthesis

1. mycothiol reductase (nadp dependent)
   2 mycothiol (reduced) + Nicotinamide adenine dinucleotide phosphate => H+ + Mycothione + Nicotinamide adenine dinucleotide phosphate - reduced  (cytoplasm)
2. mycothiol reductase (nadp dependent) (reversible)
   H+ + Mycothione + Nicotinamide adenine dinucleotide phosphate - reduced => 2 mycothiol (reduced) + Nicotinamide adenine dinucleotide phosphate  (cytoplasm)
Subsystem: Redox Metabolism

1. L-Phenylalanine carboxy-lyase, EC 4.1.1.53
   H+ + L-Phenylalanine => CO2 + Phenethylamine  (cytoplasm)
2. Phenethylamine oxidase, EC 1.4.3.6
   H2O + O2 + Phenethylamine => Hydrogen peroxide + Ammonium + Phenylacetaldehyde  (cytoplasm)
Subsystem: Phenylalanine metabolism

1. L-1-Pyrroline-3-hydroxy-5-carboxylate spontaneous conversion to L-4-Hydroxyglutamate semialdehyde
   L-1-Pyrroline-3-hydroxy-5-carboxylate + H2O + H+ => L-4-Hydroxyglutamate semialdehyde  (cytoplasm)
   Genes: none (spontaneous)
2. L-1-Pyrroline-3-hydroxy-5-carboxylate spontaneous conversion to L-4-Hydroxyglutamate semialdehyde (reversible)
   L-4-Hydroxyglutamate semialdehyde => L-1-Pyrroline-3-hydroxy-5-carboxylate + H2O + H+  (cytoplasm)
   Genes: none (spontaneous)
Subsystem: Glyoxylate Biosynthesis

1. Phosphoenolpyruvate carboxykinase (ATP), EC 4.1.1.49
   ATP + Oxaloacetate => ADP + CO2 + Phosphoenolpyruvate  (cytoplasm)
Subsystem: Anaplerotic Reactions

1. phenylpyruvate decarboxylase, EC 4.1.1.43
   H+ + Phenylpyruvate => CO2 + Phenylacetaldehyde  (cytoplasm)
Subsystem: Aromatic Compounds Degradation, Phenylacetyl CoA Catabolom

1. 4-aminobutanal dehydratase, EC 2.6.1.82
   4-Aminobutanal => 1-pyrroline + H2O  (cytoplasm)
2. 4-aminobutanal dehydratase (reversible), EC 2.6.1.82
   1-pyrroline + H2O => 4-Aminobutanal  (cytoplasm)
Subsystem: UREA CYCLE

1. sarcosine oxidase, EC 1.5.3.1
   H2O + O2 + sarcosine => Formaldehyde + Glycine + Hydrogen peroxide  (cytoplasm)
   Genes: SCO6289 or SCO6291
Subsystem: Glycine and Serine Metabolism

1. Serine O-acetyltransferase, EC 2.3.1.30
   Acetyl-CoA + L-Serine => O-Acetyl-L-serine + Coenzyme A  (cytoplasm)
2. Serine O-acetyltransferase (reversible), EC 2.3.1.30
   O-Acetyl-L-serine + Coenzyme A => Acetyl-CoA + L-Serine  (cytoplasm)
Subsystem: Cysteine Metabolism

1. Tag O reaction for initiation of teichoic acid
   2 H2O + UDP-N-acetyl-D-glucosamine => N-Acetyl-D-glucosamine + 2 H+ + Phosphate + UMP  (cytoplasm)
Subsystem: Cell wall biosynthesis

1. arginine/ornithine antiporter
   L-Arginine [extracellular] + Ornithine [cytoplasm] => L-Arginine [cytoplasm] + Ornithine [extracellular]
2. arginine/ornithine antiporter (reversible)
   L-Arginine [cytoplasm] + Ornithine [extracellular] => L-Arginine [extracellular] + Ornithine [cytoplasm]
Subsystem: ARG transport

1. copper transport in via proton antiport
   Cu+ [extracellular] + H+ [cytoplasm] => Cu+ [cytoplasm] + H+ [extracellular]
Subsystem: Transport, Outer Membrane

1. 2-dehydro-3-deoxy-D-gluconate transport via proton symport, reversible
   2-Dehydro-3-deoxy-D-gluconate [extracellular] + H+ [extracellular] => 2-Dehydro-3-deoxy-D-gluconate [cytoplasm] + H+ [cytoplasm]
2. 2-dehydro-3-deoxy-D-gluconate transport via proton symport, reversible (reversible)
   2-Dehydro-3-deoxy-D-gluconate [cytoplasm] + H+ [cytoplasm] => 2-Dehydro-3-deoxy-D-gluconate [extracellular] + H+ [extracellular]
Subsystem: Secondary transporters

1. D-glucarate transport via proton symport, reversible
   D-Glucarate [extracellular] + H+ [extracellular] => D-Glucarate [cytoplasm] + H+ [cytoplasm]
   Genes: SCO2541
2. D-glucarate transport via proton symport, reversible (reversible)
   D-Glucarate [cytoplasm] + H+ [cytoplasm] => D-Glucarate [extracellular] + H+ [extracellular]
   Genes: SCO2541
Subsystem: Putative Transporters

1. Methanol reversible transport via diffusion
   Methanol [extracellular] => Methanol [cytoplasm]
   Genes: none (spontaneous)
2. Methanol reversible transport via diffusion (reversible)
   Methanol [cytoplasm] => Methanol [extracellular]
   Genes: none (spontaneous)
Subsystem: Transport, Endoplasmic Reticular

1. nitrate transport via diffusion
   Nitrate [extracellular] => Nitrate [cytoplasm]
2. nitrate transport via diffusion (reversible)
   Nitrate [cytoplasm] => Nitrate [extracellular]
Subsystem: NO3 transport

1. succinate/fumarate antiporter
   Fumarate [extracellular] + Succinate [cytoplasm] => Fumarate [cytoplasm] + Succinate [extracellular]
2. succinate/fumarate antiporter (reversible)
   Fumarate [cytoplasm] + Succinate [extracellular] => Fumarate [extracellular] + Succinate [cytoplasm]
Subsystem: FUM transport